De Novo Triacylglycerol Biosynthesis TG(20:4(5Z,8Z,11Z,14Z)/20:2(11Z,14Z)/22:5(4Z,7Z,10Z,13Z,16Z)) (SMP0035270, PW036172)

Organism: Homo sapiens
Category: Metabolic

Summary
A triglyceride (TG, triacylglycerol, TAG, or triacylglyceride) is an ester derived from glycerol and three fatty acids. Triglycerides are the main constituents of body fat in humans and other animals, as well as vegetable fat. They are also present in the blood to enable the bidirectional transference of adipose fat and blood glucose from the liver, and are a major component of human skin oils. (Wikipedia) De novo biosynthesis of triglycerides is also known as the phosphatidic acid pathway, and it is mainly associated with the liver and adipose tissue. All membrane-localized enzymes are coloured dark green in the image. First, dihydroxyacetone phosphate (or glycerone phosphate) from glycolysis is used by the cytosolic enzyme glycerol-3-phosphate dehydrogenase [NAD(+)] to synthesize sn-glycerol 3-phosphate. Second, the mitochondrial outer membrane enzyme glycerol-3-phosphate acyltransferase esterifies an acyl-group to the sn-1 position of sn-glycerol 3-phosphate to form 1-acyl-sn-glycerol 3-phosphate (lysophosphatidic acid or LPA). The next three steps are localized to the endoplasmic reticulum membrane. The enzyme 1-acyl-sn-glycerol-3-phosphate acyltransferase converts LPA into phosphatidic acid (1,2-diacyl-sn-glycerol 3-phosphate) by esterifying an acyl-group to the sn-2 position of the glycerol backbone. Next, magnesium-dependent phosphatidate phosphatase catalyzes the conversion of phosphatidic acid into diacylglycerol. Last, the enzyme diacylglycerol O-acyltransferase synthesizes triacylglycerol from diacylglycerol and a fatty acyl-CoA.

Steps
1. NADH + Dihydroxyacetone phosphate + Hydrogen Ion => NAD + Glycerol 3-phosphate; catalyst: Glycerol-3-phosphate dehydrogenase [NAD(+)], cytoplasmic (GPD1)
2. Arachidonyl-CoA + Glycerol 3-phosphate => Coenzyme A + LPA(20:4(5Z,8Z,11Z,14Z)/0:0); catalyst: Glycerol-3-phosphate acyltransferase 1, mitochondrial (GPAM)
3. LPA(20:4(5Z,8Z,11Z,14Z)/0:0) + Eicosadienoyl-CoA => Coenzyme A + PA(20:4(5Z,8Z,11Z,14Z)/20:2(11Z,14Z)); catalyst: 1-acyl-sn-glycerol-3-phosphate acyltransferase alpha (AGPAT1)
4. Water + PA(20:4(5Z,8Z,11Z,14Z)/20:2(11Z,14Z)) => DG(20:4(5Z,8Z,11Z,14Z)/20:2(11Z,14Z)/0:0) + Phosphate; catalyst: Phosphatidate phosphatase LPIN1 (LPIN1)
5. DG(20:4(5Z,8Z,11Z,14Z)/20:2(11Z,14Z)/0:0) + Osbondoyl-CoA => Coenzyme A + TG(20:4(5Z,8Z,11Z,14Z)/20:2(11Z,14Z)/22:5(4Z,7Z,10Z,13Z,16Z)); catalyst: Diacylglycerol O-acyltransferase 1 (DGAT1)

Linked pathways
Glycolysis via Dihydroxyacetone phosphate

Proteins
Glycerol-3-phosphate acyltransferase 1, mitochondrial (GPAM, Q9HCL2); Glycerol-3-phosphate dehydrogenase [NAD(+)], cytoplasmic (GPD1, P21695); 1-acyl-sn-glycerol-3-phosphate acyltransferase alpha (AGPAT1, Q99943); Diacylglycerol O-acyltransferase 1 (DGAT1, O75907); Phosphatidate phosphatase LPIN1 (LPIN1, Q14693)

Metabolites
Arachidonyl-CoA; Coenzyme A; DG(20:4(5Z,8Z,11Z,14Z)/20:2(11Z,14Z)/0:0); Dihydroxyacetone phosphate; Eicosadienoyl-CoA; Glycerol 3-phosphate; Hydrogen Ion; LPA(20:4(5Z,8Z,11Z,14Z)/0:0); NAD; NADH; Osbondoyl-CoA; PA(20:4(5Z,8Z,11Z,14Z)/20:2(11Z,14Z)); Phosphate; TG(20:4(5Z,8Z,11Z,14Z)/20:2(11Z,14Z)/22:5(4Z,7Z,10Z,13Z,16Z)); Water

References
PMID 18238778, PMID 21873652, PMID 16214399, PMID 8944226, PMID 24549054, PMID 7772607, PMID 14702039, PMID 17974005